One subsystem of Vibrio_SEED_model (ashi198/FBA_analysis), a genome-scale metabolic model of an organism or community that the file does not name: 4 reactions and 2 genes.
The model file names no subsystems; reactions are grouped by the subsystem or pathway that their identifiers have in BiGG, VMH, KEGG or MetaCyc, so a group may be only a fragment of its pathway.

reaction | equation | compartment | EC | gene rule | PMID
rxn04779 | H2O + H+ + Cyromazine <=> NH3 + N-Cyclopropylammeline | cytosol_0 | 3.5.4.- | fig|6666666.1014822.peg.3413 | -
rxn04780 | H2O + H+ + N-Cyclopropylammeline <=> NH3 + N-Cyclopropylammelide | cytosol_0 | 3.5.4.- | fig|6666666.1014822.peg.3413 | -
rxn04781 | H2O + H+ + N-Cyclopropylammelide <=> Cyanuric acid + Cyclopropylamine | cytosol_0 | 3.5.4.- | fig|6666666.1014822.peg.3413 | -
biuret amidohydrolase | H2O + Biuret <=> NH3 + Allophanate | cytosol_0 | 3.5.1.84 | fig|6666666.1014822.peg.1707 | -

Genes: fig|6666666.1014822.peg.3413, fig|6666666.1014822.peg.1707

Subsystem: Atrazine degradation